Glutamate Metabolism in Bacteroides thetaiotaomicron VPI-5482
Subsystem of iexGF_MM_BT (opencobra/cobratoolbox), a genome-scale metabolic model of Bacteroides thetaiotaomicron VPI-5482. It holds 6 reactions and 7 genes.

1. glutaminase (BTGLUN)
   BTh2o + BTgln-L => BTglu-L + BTnh4  (cytosol)
   Genes: BT_2571

2. Glutamate Decarboxylase (BTGLUDC)
   BTh + BTglu-L => BTco2 + BT4abut  (cytosol)
   Genes: BT_2570

3. glutamate dehydrogenase (NAD) (BTGLUDxi)
   BTh2o + BTglu-L + BTnad => BTh + BTakg + BTnadh + BTnh4  (cytosol)
   Genes: BT_1970 or BT_1973

4. glutamate dehydrogenase (NADP) (BTGLUDy)
   BTh2o + BTglu-L + BTnadp <=> BTh + BTakg + BTnadph + BTnh4  (cytosol)
   Genes: BT_1970

5. glutamate synthase (NADPH) (BTGLUSy)
   BTh + BTakg + BTnadph + BTgln-L => 2 BTglu-L + BTnadp  (cytosol)
   Genes: BT_0552 and BT_0553

6. puta3 (BTPUTA3)
   BTh2o + BTnad + BTglu5sa => 2 BTh + BTglu-L + BTnadh  (cytosol)
   Genes: BT_3115